One subsystem of Model Exported from COBRA Toolbox (emilpaulitz/PCM), a genome-scale metabolic model of an organism or community that the file does not name: 24 reactions and 14 genes.

reaction | equation | compartment | EC | gene rule | PMID
pyruvate:pyruvate acetaldehydetransferase (decarboxylating); | 2 Pyruvate + H+, proton → 2-Acetolactate + CO2, carbon dioxide | chloroplast | 2.2.1.6 | ATYo_0_3G43890 | -
ATP:pyruvate,water phosphotransferase | H2O, water + Adenosine 5-triphosphate + Pyruvate → Adenosine 5-monophosphate + Orthophosphate + Phosphoenolpyruvate + 2 H+, proton | chloroplast | - | - | -
NTP:pyruvate O2-phosphotransferase | Phosphoenolpyruvate + 2 H+, proton + NDP → Pyruvate + Nucleoside triphosphate | chloroplast | 2.7.1.40 | ATYo_0_1G39180 and ATYo_0_3G32130 | -
pyruvate:carbon-dioxide ligase (ADP-forming) | Adenosine 5-triphosphate + Pyruvate + Bicarbonate → Adenosine 5-diphosphate + Orthophosphate + Oxaloacetate + H+, proton | chloroplast | - | - | -
(S)-malate:NADP+ oxidoreductase (reversible) | NADPH + Oxaloacetate + H+, proton → NADP+ + Malate | chloroplast | 1.1.1.82 | ATYo_0_5G57020 | -
(S)-malate:NADP+ oxidoreductase | NADP+ + Malate → NADPH + Oxaloacetate + H+, proton | chloroplast | 1.1.1.82 | ATYo_0_5G57020 | -
(S)-lactate:NAD+ oxidoreductase (reversible) | NADH + Pyruvate + 2 H+, proton → (S)-Lactate + NAD+ | chloroplast | - | - | -
(S)-lactate:NAD+ oxidoreductase | (S)-Lactate + NAD+ → NADH + Pyruvate + 2 H+, proton | chloroplast | - | - | -
(R)-S-Lactoylglutathione hydrolase (reversible) | Glutathione + 2 H+, proton + (R)-Lactate → H2O, water + (R)-S-Lactoylglutathione | chloroplast | - | ATYo_0_1G15080 | -
acetyl-CoA:3-methyl-2-oxobutanoate C-acetyltransferase (thioester-hydrolysing, carboxymethyl-forming); | H2O, water + [FA0705] CoA 2:0 [Acetyl coenzyme A] + 3-Methyl-2-oxobutanoate → H+, proton + alpha-Isopropylmalate + CoA | chloroplast | 2.3.3.13 | ATYo_0_1G27420 | -
(R)-S-Lactoylglutathione hydrolase (reversible) | Glutathione + 2 H+, proton + (R)-Lactate → H2O, water + (R)-S-Lactoylglutathione | chloroplast | - | ATYo_0_2G30050 | -
acetyl-CoA:3-methyl-2-oxobutanoate C-acetyltransferase (thioester-hydrolysing, carboxymethyl-forming); | H2O, water + [FA0705] CoA 2:0 [Acetyl coenzyme A] + 3-Methyl-2-oxobutanoate → H+, proton + alpha-Isopropylmalate + CoA | chloroplast | 2.3.3.13 | ATYo_0_1G66430 | -
NTP:pyruvate O2-phosphotransferase | Phosphoenolpyruvate + 2 H+, proton + NDP → Pyruvate + Nucleoside triphosphate | chloroplast | 2.7.1.40 | ATYo_0_3G32130 and ATYo_0_5G51760 | -
(R)-S-Lactoylglutathione methylglyoxal-lyase (isomerizing) (reversible) | Glutathione + H+, proton + Methylglyoxal → (R)-S-Lactoylglutathione | chloroplast | - | ATYo_0_1G60030 | -
(R)-S-Lactoylglutathione hydrolase | H2O, water + (R)-S-Lactoylglutathione → Glutathione + 2 H+, proton + (R)-Lactate | chloroplast | - | ATYo_0_1G15080 | -
(R)-S-Lactoylglutathione hydrolase | H2O, water + (R)-S-Lactoylglutathione → Glutathione + 2 H+, proton + (R)-Lactate | chloroplast | - | ATYo_0_2G30050 | -
(R)-S-Lactoylglutathione methylglyoxal-lyase (isomerizing) | (R)-S-Lactoylglutathione → Glutathione + H+, proton + Methylglyoxal | chloroplast | - | ATYo_0_1G60030 | -
acetyl-CoA:3-methyl-2-oxobutanoate C-acetyltransferase (thioester-hydrolysing, carboxymethyl-forming); | H2O, water + [FA0705] CoA 2:0 [Acetyl coenzyme A] + 3-Methyl-2-oxobutanoate → H+, proton + alpha-Isopropylmalate + CoA | chloroplast | 2.3.3.13 | ATYo_0_5G29750 | -
2-(alpha-Hydroxyethyl)thiamine diphosphate:lipoamide | 2-(alpha-Hydroxyethyl)thiamine diphosphate + Enzyme N6-(lipoyl)lysine → ThPP, Thiamine pyrophosphate + (R)-N6-(S8-acetyldihydrolipoyl)-L-lysine residue | chloroplast | 1.2.4.1 | ATYo_0_1G10090 | -
(reversible) | ThPP, Thiamine pyrophosphate + (R)-N6-(S8-acetyldihydrolipoyl)-L-lysine residue → 2-(alpha-Hydroxyethyl)thiamine diphosphate + Enzyme N6-(lipoyl)lysine | chloroplast | 1.2.4.1 | ATYo_0_1G10090 | -
2-(alpha-Hydroxyethyl)thiamine diphosphate:lipoamide | 2-(alpha-Hydroxyethyl)thiamine diphosphate + Enzyme N6-(lipoyl)lysine → ThPP, Thiamine pyrophosphate + (R)-N6-(S8-acetyldihydrolipoyl)-L-lysine residue | chloroplast | 1.2.4.1 | ATYo_0_1G37120 | -
(reversible) | ThPP, Thiamine pyrophosphate + (R)-N6-(S8-acetyldihydrolipoyl)-L-lysine residue → 2-(alpha-Hydroxyethyl)thiamine diphosphate + Enzyme N6-(lipoyl)lysine | chloroplast | 1.2.4.1 | ATYo_0_1G37120 | -
2-(alpha-Hydroxyethyl)thiamine diphosphate:lipoamide | 2-(alpha-Hydroxyethyl)thiamine diphosphate + Enzyme N6-(lipoyl)lysine → ThPP, Thiamine pyrophosphate + (R)-N6-(S8-acetyldihydrolipoyl)-L-lysine residue | chloroplast | 1.2.4.1 | ATYo_0_2G33220 | -
(reversible) | ThPP, Thiamine pyrophosphate + (R)-N6-(S8-acetyldihydrolipoyl)-L-lysine residue → 2-(alpha-Hydroxyethyl)thiamine diphosphate + Enzyme N6-(lipoyl)lysine | chloroplast | 1.2.4.1 | ATYo_0_2G33220 | -

Genes: ATYo_0_3G43890, ATYo_0_5G57020, ATYo_0_1G27420, ATYo_0_1G66430, ATYo_0_5G29750, ATYo_0_1G15080, ATYo_0_2G30050, ATYo_0_1G39180, ATYo_0_3G32130, ATYo_0_5G51760, ATYo_0_1G60030, ATYo_0_1G10090, ATYo_0_1G37120, ATYo_0_2G33220

Subsystem: Pyruvate metabolism